Model Exported from COBRA Toolbox (hongzhonglu/yeast_GEM_multi_omics_analysis): Sphingoglycolipid metabolism (part 2 of 2)
Organism: Saccharomyces cerevisiae S288C
170 reactions and 6 genes.

86. IPC synthase (PI (1-16:0, 2-16:1) ceramide-2 (C26)) (r_3468)
   ceramide-2 (C26) + 1-phosphatidyl-1D-myo-inositol (1-16:0, 2-16:1) -> inositol-P-ceramide B (C26) + diglyceride (1-16:0, 2-16:1)  (cytoplasm)
   Genes: KEI1 [YDR367W] and AUR1 [YKL004W]

87. MIPC synthase (r_0752)
   GDP-alpha-D-mannose + inositol-P-ceramide B (C26) -> GDP + H+ + mannosylinositol phosphorylceramide B (C26)  (cytoplasm)
   Genes: (CSG2 [YBR036C] and CSH1 [YBR161W]) or (CSG2 [YBR036C] and SUR1 [YPL057C])
   Note: model.S(604,602) curated (PR #222)

88. inositolphosphotransferase (PI (1-16:0, 2-16:1) MIPC-B (C26)) (r_3388)
   mannosylinositol phosphorylceramide B (C26) + 1-phosphatidyl-1D-myo-inositol (1-16:0, 2-16:1) -> inositol phosphomannosylinositol phosphoceramide B (C26) + diglyceride (1-16:0, 2-16:1)  (cytoplasm)
   Genes: IPT1 [YDR072C]

89. inositolphosphotransferase (PI (1-16:1, 2-16:1) MIPC-B (C26)) (r_3389)
   mannosylinositol phosphorylceramide B (C26) + 1-phosphatidyl-1D-myo-inositol (1-16:1, 2-16:1) -> inositol phosphomannosylinositol phosphoceramide B (C26) + diglyceride (1-16:1, 2-16:1)  (cytoplasm)
   Genes: IPT1 [YDR072C]

90. inositolphosphotransferase (PI (1-18:0, 2-16:1) MIPC-B (C26)) (r_3390)
   mannosylinositol phosphorylceramide B (C26) + 1-phosphatidyl-1D-myo-inositol (1-18:0, 2-16:1) -> inositol phosphomannosylinositol phosphoceramide B (C26) + diglyceride (1-18:0, 2-16:1)  (cytoplasm)
   Genes: IPT1 [YDR072C]

91. inositolphosphotransferase (PI (1-18:1, 2-16:1) MIPC-B (C26)) (r_3391)
   mannosylinositol phosphorylceramide B (C26) + 1-phosphatidyl-1D-myo-inositol (1-18:1, 2-16:1) -> inositol phosphomannosylinositol phosphoceramide B (C26) + diglyceride (1-18:1, 2-16:1)  (cytoplasm)
   Genes: IPT1 [YDR072C]

92. inositolphosphotransferase (PI (1-16:0, 2-18:1) MIPC-B (C26)) (r_3392)
   mannosylinositol phosphorylceramide B (C26) + 1-phosphatidyl-1D-myo-inositol (1-16:0, 2-18:1) -> inositol phosphomannosylinositol phosphoceramide B (C26) + diglyceride (1-16:0, 2-18:1)  (cytoplasm)
   Genes: IPT1 [YDR072C]

93. inositolphosphotransferase (PI (1-16:1, 2-18:1) MIPC-B (C26)) (r_3393)
   mannosylinositol phosphorylceramide B (C26) + 1-phosphatidyl-1D-myo-inositol (1-16:1, 2-18:1) -> inositol phosphomannosylinositol phosphoceramide B (C26) + diglyceride (1-16:1, 2-18:1)  (cytoplasm)
   Genes: IPT1 [YDR072C]

94. inositolphosphotransferase (PI (1-18:0, 2-18:1) MIPC-B (C26)) (r_3394)
   mannosylinositol phosphorylceramide B (C26) + 1-phosphatidyl-1D-myo-inositol (1-18:0, 2-18:1) -> inositol phosphomannosylinositol phosphoceramide B (C26) + diglyceride (1-18:0, 2-18:1)  (cytoplasm)
   Genes: IPT1 [YDR072C]

95. inositolphosphotransferase (PI (1-18:1, 2-18:1) MIPC-B (C26)) (r_3395)
   mannosylinositol phosphorylceramide B (C26) + 1-phosphatidyl-1D-myo-inositol (1-18:1, 2-18:1) -> inositol phosphomannosylinositol phosphoceramide B (C26) + diglyceride (1-18:1, 2-18:1)  (cytoplasm)
   Genes: IPT1 [YDR072C]

96. IPC synthase (PI (1-16:1, 2-16:1) ceramide-2 (C26)) (r_3469)
   ceramide-2 (C26) + 1-phosphatidyl-1D-myo-inositol (1-16:1, 2-16:1) -> inositol-P-ceramide B (C26) + diglyceride (1-16:1, 2-16:1)  (cytoplasm)
   Genes: KEI1 [YDR367W] and AUR1 [YKL004W]

97. IPC synthase (PI (1-18:0, 2-16:1) ceramide-2 (C26)) (r_3470)
   ceramide-2 (C26) + 1-phosphatidyl-1D-myo-inositol (1-18:0, 2-16:1) -> inositol-P-ceramide B (C26) + diglyceride (1-18:0, 2-16:1)  (cytoplasm)
   Genes: KEI1 [YDR367W] and AUR1 [YKL004W]

98. IPC synthase (PI (1-18:1, 2-16:1) ceramide-2 (C26)) (r_3471)
   ceramide-2 (C26) + 1-phosphatidyl-1D-myo-inositol (1-18:1, 2-16:1) -> inositol-P-ceramide B (C26) + diglyceride (1-18:1, 2-16:1)  (cytoplasm)
   Genes: KEI1 [YDR367W] and AUR1 [YKL004W]

99. IPC synthase (PI (1-16:0, 2-18:1) ceramide-2 (C26)) (r_3472)
   ceramide-2 (C26) + 1-phosphatidyl-1D-myo-inositol (1-16:0, 2-18:1) -> inositol-P-ceramide B (C26) + diglyceride (1-16:0, 2-18:1)  (cytoplasm)
   Genes: KEI1 [YDR367W] and AUR1 [YKL004W]

100. IPC synthase (PI (1-16:1, 2-18:1) ceramide-2 (C26)) (r_3473)
   ceramide-2 (C26) + 1-phosphatidyl-1D-myo-inositol (1-16:1, 2-18:1) -> inositol-P-ceramide B (C26) + diglyceride (1-16:1, 2-18:1)  (cytoplasm)
   Genes: KEI1 [YDR367W] and AUR1 [YKL004W]

101. IPC synthase (PI (1-18:0, 2-18:1) ceramide-2 (C26)) (r_3474)
   ceramide-2 (C26) + 1-phosphatidyl-1D-myo-inositol (1-18:0, 2-18:1) -> inositol-P-ceramide B (C26) + diglyceride (1-18:0, 2-18:1)  (cytoplasm)
   Genes: KEI1 [YDR367W] and AUR1 [YKL004W]

102. IPC synthase (PI (1-18:1, 2-18:1) ceramide-2 (C26)) (r_3475)
   ceramide-2 (C26) + 1-phosphatidyl-1D-myo-inositol (1-18:1, 2-18:1) -> inositol-P-ceramide B (C26) + diglyceride (1-18:1, 2-18:1)  (cytoplasm)
   Genes: KEI1 [YDR367W] and AUR1 [YKL004W]

103. IPC synthase (PI (1-16:0, 2-16:1) ceramide-3 (C24)) (r_3476)
   ceramide-3 (C24) + 1-phosphatidyl-1D-myo-inositol (1-16:0, 2-16:1) -> inositol-P-ceramide C (C24) + diglyceride (1-16:0, 2-16:1)  (cytoplasm)
   Genes: KEI1 [YDR367W] and AUR1 [YKL004W]

104. MIPC synthase (r_0753)
   GDP-alpha-D-mannose + inositol-P-ceramide C (C24) -> GDP + H+ + mannosylinositol phosphorylceramide C (C24)  (cytoplasm)
   Genes: (CSG2 [YBR036C] and CSH1 [YBR161W]) or (CSG2 [YBR036C] and SUR1 [YPL057C])
   Note: model.S(604,603) curated (PR #222)

105. inositolphosphotransferase (PI (1-16:0, 2-16:1) MIPC-C (C24)) (r_3396)
   mannosylinositol phosphorylceramide C (C24) + 1-phosphatidyl-1D-myo-inositol (1-16:0, 2-16:1) -> inositol phosphomannosylinositol phosphoceramide C (C24) + diglyceride (1-16:0, 2-16:1)  (cytoplasm)
   Genes: IPT1 [YDR072C]

106. inositolphosphotransferase (PI (1-16:1, 2-16:1) MIPC-C (C24)) (r_3397)
   mannosylinositol phosphorylceramide C (C24) + 1-phosphatidyl-1D-myo-inositol (1-16:1, 2-16:1) -> inositol phosphomannosylinositol phosphoceramide C (C24) + diglyceride (1-16:1, 2-16:1)  (cytoplasm)
   Genes: IPT1 [YDR072C]

107. inositolphosphotransferase (PI (1-18:0, 2-16:1) MIPC-C (C24)) (r_3398)
   mannosylinositol phosphorylceramide C (C24) + 1-phosphatidyl-1D-myo-inositol (1-18:0, 2-16:1) -> inositol phosphomannosylinositol phosphoceramide C (C24) + diglyceride (1-18:0, 2-16:1)  (cytoplasm)
   Genes: IPT1 [YDR072C]

108. inositolphosphotransferase (PI (1-18:1, 2-16:1) MIPC-C (C24)) (r_3399)
   mannosylinositol phosphorylceramide C (C24) + 1-phosphatidyl-1D-myo-inositol (1-18:1, 2-16:1) -> inositol phosphomannosylinositol phosphoceramide C (C24) + diglyceride (1-18:1, 2-16:1)  (cytoplasm)
   Genes: IPT1 [YDR072C]

109. inositolphosphotransferase (PI (1-16:0, 2-18:1) MIPC-C (C24)) (r_3400)
   mannosylinositol phosphorylceramide C (C24) + 1-phosphatidyl-1D-myo-inositol (1-16:0, 2-18:1) -> inositol phosphomannosylinositol phosphoceramide C (C24) + diglyceride (1-16:0, 2-18:1)  (cytoplasm)
   Genes: IPT1 [YDR072C]

110. inositolphosphotransferase (PI (1-16:1, 2-18:1) MIPC-C (C24)) (r_3401)
   mannosylinositol phosphorylceramide C (C24) + 1-phosphatidyl-1D-myo-inositol (1-16:1, 2-18:1) -> inositol phosphomannosylinositol phosphoceramide C (C24) + diglyceride (1-16:1, 2-18:1)  (cytoplasm)
   Genes: IPT1 [YDR072C]

111. inositolphosphotransferase (PI (1-18:0, 2-18:1) MIPC-C (C24)) (r_3402)
   mannosylinositol phosphorylceramide C (C24) + 1-phosphatidyl-1D-myo-inositol (1-18:0, 2-18:1) -> inositol phosphomannosylinositol phosphoceramide C (C24) + diglyceride (1-18:0, 2-18:1)  (cytoplasm)
   Genes: IPT1 [YDR072C]

112. inositolphosphotransferase (PI (1-18:1, 2-18:1) MIPC-C (C24)) (r_3403)
   mannosylinositol phosphorylceramide C (C24) + 1-phosphatidyl-1D-myo-inositol (1-18:1, 2-18:1) -> inositol phosphomannosylinositol phosphoceramide C (C24) + diglyceride (1-18:1, 2-18:1)  (cytoplasm)
   Genes: IPT1 [YDR072C]

113. IPC synthase (PI (1-16:1, 2-16:1) ceramide-3 (C24)) (r_3477)
   ceramide-3 (C24) + 1-phosphatidyl-1D-myo-inositol (1-16:1, 2-16:1) -> inositol-P-ceramide C (C24) + diglyceride (1-16:1, 2-16:1)  (cytoplasm)
   Genes: KEI1 [YDR367W] and AUR1 [YKL004W]

114. IPC synthase (PI (1-18:0, 2-16:1) ceramide-3 (C24)) (r_3478)
   ceramide-3 (C24) + 1-phosphatidyl-1D-myo-inositol (1-18:0, 2-16:1) -> inositol-P-ceramide C (C24) + diglyceride (1-18:0, 2-16:1)  (cytoplasm)
   Genes: KEI1 [YDR367W] and AUR1 [YKL004W]

115. IPC synthase (PI (1-18:1, 2-16:1) ceramide-3 (C24)) (r_3479)
   ceramide-3 (C24) + 1-phosphatidyl-1D-myo-inositol (1-18:1, 2-16:1) -> inositol-P-ceramide C (C24) + diglyceride (1-18:1, 2-16:1)  (cytoplasm)
   Genes: KEI1 [YDR367W] and AUR1 [YKL004W]

116. IPC synthase (PI (1-16:0, 2-18:1) ceramide-3 (C24)) (r_3480)
   ceramide-3 (C24) + 1-phosphatidyl-1D-myo-inositol (1-16:0, 2-18:1) -> inositol-P-ceramide C (C24) + diglyceride (1-16:0, 2-18:1)  (cytoplasm)
   Genes: KEI1 [YDR367W] and AUR1 [YKL004W]

117. IPC synthase (PI (1-16:1, 2-18:1) ceramide-3 (C24)) (r_3481)
   ceramide-3 (C24) + 1-phosphatidyl-1D-myo-inositol (1-16:1, 2-18:1) -> inositol-P-ceramide C (C24) + diglyceride (1-16:1, 2-18:1)  (cytoplasm)
   Genes: KEI1 [YDR367W] and AUR1 [YKL004W]

118. IPC synthase (PI (1-18:0, 2-18:1) ceramide-3 (C24)) (r_3482)
   ceramide-3 (C24) + 1-phosphatidyl-1D-myo-inositol (1-18:0, 2-18:1) -> inositol-P-ceramide C (C24) + diglyceride (1-18:0, 2-18:1)  (cytoplasm)
   Genes: KEI1 [YDR367W] and AUR1 [YKL004W]

119. IPC synthase (PI (1-18:1, 2-18:1) ceramide-3 (C24)) (r_3483)
   ceramide-3 (C24) + 1-phosphatidyl-1D-myo-inositol (1-18:1, 2-18:1) -> inositol-P-ceramide C (C24) + diglyceride (1-18:1, 2-18:1)  (cytoplasm)
   Genes: KEI1 [YDR367W] and AUR1 [YKL004W]

120. IPC synthase (PI (1-16:0, 2-16:1) ceramide-3 (C26)) (r_3484)
   ceramide-3 (C26) + 1-phosphatidyl-1D-myo-inositol (1-16:0, 2-16:1) -> inositol-P-ceramide C (C26) + diglyceride (1-16:0, 2-16:1)  (cytoplasm)
   Genes: KEI1 [YDR367W] and AUR1 [YKL004W]

121. MIPC synthase (r_0754)
   GDP-alpha-D-mannose + inositol-P-ceramide C (C26) -> GDP + H+ + mannosylinositol phosphorylceramide C (C26)  (cytoplasm)
   Genes: (CSG2 [YBR036C] and CSH1 [YBR161W]) or (CSG2 [YBR036C] and SUR1 [YPL057C])
   Note: model.S(604,604) curated (PR #222)

122. inositolphosphotransferase (PI (1-16:0, 2-16:1) MIPC-C (C26)) (r_3404)
   mannosylinositol phosphorylceramide C (C26) + 1-phosphatidyl-1D-myo-inositol (1-16:0, 2-16:1) -> inositol phosphomannosylinositol phosphoceramide C (C26) + diglyceride (1-16:0, 2-16:1)  (cytoplasm)
   Genes: IPT1 [YDR072C]

123. inositolphosphotransferase (PI (1-16:1, 2-16:1) MIPC-C (C26)) (r_3405)
   mannosylinositol phosphorylceramide C (C26) + 1-phosphatidyl-1D-myo-inositol (1-16:1, 2-16:1) -> inositol phosphomannosylinositol phosphoceramide C (C26) + diglyceride (1-16:1, 2-16:1)  (cytoplasm)
   Genes: IPT1 [YDR072C]

124. inositolphosphotransferase (PI (1-18:0, 2-16:1) MIPC-C (C26)) (r_3406)
   mannosylinositol phosphorylceramide C (C26) + 1-phosphatidyl-1D-myo-inositol (1-18:0, 2-16:1) -> inositol phosphomannosylinositol phosphoceramide C (C26) + diglyceride (1-18:0, 2-16:1)  (cytoplasm)
   Genes: IPT1 [YDR072C]

125. inositolphosphotransferase (PI (1-18:1, 2-16:1) MIPC-C (C26)) (r_3407)
   mannosylinositol phosphorylceramide C (C26) + 1-phosphatidyl-1D-myo-inositol (1-18:1, 2-16:1) -> inositol phosphomannosylinositol phosphoceramide C (C26) + diglyceride (1-18:1, 2-16:1)  (cytoplasm)
   Genes: IPT1 [YDR072C]

126. inositolphosphotransferase (PI (1-16:0, 2-18:1) MIPC-C (C26)) (r_3408)
   mannosylinositol phosphorylceramide C (C26) + 1-phosphatidyl-1D-myo-inositol (1-16:0, 2-18:1) -> inositol phosphomannosylinositol phosphoceramide C (C26) + diglyceride (1-16:0, 2-18:1)  (cytoplasm)
   Genes: IPT1 [YDR072C]

127. inositolphosphotransferase (PI (1-16:1, 2-18:1) MIPC-C (C26)) (r_3409)
   mannosylinositol phosphorylceramide C (C26) + 1-phosphatidyl-1D-myo-inositol (1-16:1, 2-18:1) -> inositol phosphomannosylinositol phosphoceramide C (C26) + diglyceride (1-16:1, 2-18:1)  (cytoplasm)
   Genes: IPT1 [YDR072C]

128. inositolphosphotransferase (PI (1-18:0, 2-18:1) MIPC-C (C26)) (r_3410)
   mannosylinositol phosphorylceramide C (C26) + 1-phosphatidyl-1D-myo-inositol (1-18:0, 2-18:1) -> inositol phosphomannosylinositol phosphoceramide C (C26) + diglyceride (1-18:0, 2-18:1)  (cytoplasm)
   Genes: IPT1 [YDR072C]

129. inositolphosphotransferase (PI (1-18:1, 2-18:1) MIPC-C (C26)) (r_3411)
   mannosylinositol phosphorylceramide C (C26) + 1-phosphatidyl-1D-myo-inositol (1-18:1, 2-18:1) -> inositol phosphomannosylinositol phosphoceramide C (C26) + diglyceride (1-18:1, 2-18:1)  (cytoplasm)
   Genes: IPT1 [YDR072C]

130. IPC synthase (PI (1-16:1, 2-16:1) ceramide-3 (C26)) (r_3485)
   ceramide-3 (C26) + 1-phosphatidyl-1D-myo-inositol (1-16:1, 2-16:1) -> inositol-P-ceramide C (C26) + diglyceride (1-16:1, 2-16:1)  (cytoplasm)
   Genes: KEI1 [YDR367W] and AUR1 [YKL004W]

131. IPC synthase (PI (1-18:0, 2-16:1) ceramide-3 (C26)) (r_3486)
   ceramide-3 (C26) + 1-phosphatidyl-1D-myo-inositol (1-18:0, 2-16:1) -> inositol-P-ceramide C (C26) + diglyceride (1-18:0, 2-16:1)  (cytoplasm)
   Genes: KEI1 [YDR367W] and AUR1 [YKL004W]

132. IPC synthase (PI (1-18:1, 2-16:1) ceramide-3 (C26)) (r_3487)
   ceramide-3 (C26) + 1-phosphatidyl-1D-myo-inositol (1-18:1, 2-16:1) -> inositol-P-ceramide C (C26) + diglyceride (1-18:1, 2-16:1)  (cytoplasm)
   Genes: KEI1 [YDR367W] and AUR1 [YKL004W]

133. IPC synthase (PI (1-16:0, 2-18:1) ceramide-3 (C26)) (r_3488)
   ceramide-3 (C26) + 1-phosphatidyl-1D-myo-inositol (1-16:0, 2-18:1) -> inositol-P-ceramide C (C26) + diglyceride (1-16:0, 2-18:1)  (cytoplasm)
   Genes: KEI1 [YDR367W] and AUR1 [YKL004W]

134. IPC synthase (PI (1-16:1, 2-18:1) ceramide-3 (C26)) (r_3489)
   ceramide-3 (C26) + 1-phosphatidyl-1D-myo-inositol (1-16:1, 2-18:1) -> inositol-P-ceramide C (C26) + diglyceride (1-16:1, 2-18:1)  (cytoplasm)
   Genes: KEI1 [YDR367W] and AUR1 [YKL004W]

135. IPC synthase (PI (1-18:0, 2-18:1) ceramide-3 (C26)) (r_3490)
   ceramide-3 (C26) + 1-phosphatidyl-1D-myo-inositol (1-18:0, 2-18:1) -> inositol-P-ceramide C (C26) + diglyceride (1-18:0, 2-18:1)  (cytoplasm)
   Genes: KEI1 [YDR367W] and AUR1 [YKL004W]

136. IPC synthase (PI (1-18:1, 2-18:1) ceramide-3 (C26)) (r_3491)
   ceramide-3 (C26) + 1-phosphatidyl-1D-myo-inositol (1-18:1, 2-18:1) -> inositol-P-ceramide C (C26) + diglyceride (1-18:1, 2-18:1)  (cytoplasm)
   Genes: KEI1 [YDR367W] and AUR1 [YKL004W]

137. IPC synthase (PI (1-16:0, 2-16:1) ceramide-4 (C24)) (r_3492)
   ceramide-4 (C24) + 1-phosphatidyl-1D-myo-inositol (1-16:0, 2-16:1) -> inositol-P-ceramide D (C24) + diglyceride (1-16:0, 2-16:1)  (cytoplasm)
   Genes: KEI1 [YDR367W] and AUR1 [YKL004W]

138. MIPC synthase (r_0755)
   GDP-alpha-D-mannose + inositol-P-ceramide D (C24) -> GDP + H+ + mannosylinositol phosphorylceramide D (C24)  (cytoplasm)
   Genes: (CSG2 [YBR036C] and CSH1 [YBR161W]) or (CSG2 [YBR036C] and SUR1 [YPL057C])
   Note: model.S(604,605) curated (PR #222)

139. inositolphosphotransferase (PI (1-16:0, 2-16:1) MIPC-D (C24)) (r_3412)
   mannosylinositol phosphorylceramide D (C24) + 1-phosphatidyl-1D-myo-inositol (1-16:0, 2-16:1) -> inositol phosphomannosylinositol phosphoceramide D (C24) + diglyceride (1-16:0, 2-16:1)  (cytoplasm)
   Genes: IPT1 [YDR072C]

140. inositolphosphotransferase (PI (1-16:1, 2-16:1) MIPC-D (C24)) (r_3413)
   mannosylinositol phosphorylceramide D (C24) + 1-phosphatidyl-1D-myo-inositol (1-16:1, 2-16:1) -> inositol phosphomannosylinositol phosphoceramide D (C24) + diglyceride (1-16:1, 2-16:1)  (cytoplasm)
   Genes: IPT1 [YDR072C]

141. inositolphosphotransferase (PI (1-18:0, 2-16:1) MIPC-D (C24)) (r_3414)
   mannosylinositol phosphorylceramide D (C24) + 1-phosphatidyl-1D-myo-inositol (1-18:0, 2-16:1) -> inositol phosphomannosylinositol phosphoceramide D (C24) + diglyceride (1-18:0, 2-16:1)  (cytoplasm)
   Genes: IPT1 [YDR072C]

142. inositolphosphotransferase (PI (1-18:1, 2-16:1) MIPC-D (C24)) (r_3415)
   mannosylinositol phosphorylceramide D (C24) + 1-phosphatidyl-1D-myo-inositol (1-18:1, 2-16:1) -> inositol phosphomannosylinositol phosphoceramide D (C24) + diglyceride (1-18:1, 2-16:1)  (cytoplasm)
   Genes: IPT1 [YDR072C]

143. inositolphosphotransferase (PI (1-16:0, 2-18:1) MIPC-D (C24)) (r_3416)
   mannosylinositol phosphorylceramide D (C24) + 1-phosphatidyl-1D-myo-inositol (1-16:0, 2-18:1) -> inositol phosphomannosylinositol phosphoceramide D (C24) + diglyceride (1-16:0, 2-18:1)  (cytoplasm)
   Genes: IPT1 [YDR072C]

144. inositolphosphotransferase (PI (1-16:1, 2-18:1) MIPC-D (C24)) (r_3417)
   mannosylinositol phosphorylceramide D (C24) + 1-phosphatidyl-1D-myo-inositol (1-16:1, 2-18:1) -> inositol phosphomannosylinositol phosphoceramide D (C24) + diglyceride (1-16:1, 2-18:1)  (cytoplasm)
   Genes: IPT1 [YDR072C]

145. inositolphosphotransferase (PI (1-18:0, 2-18:1) MIPC-D (C24)) (r_3418)
   mannosylinositol phosphorylceramide D (C24) + 1-phosphatidyl-1D-myo-inositol (1-18:0, 2-18:1) -> inositol phosphomannosylinositol phosphoceramide D (C24) + diglyceride (1-18:0, 2-18:1)  (cytoplasm)
   Genes: IPT1 [YDR072C]

146. inositolphosphotransferase (PI (1-18:1, 2-18:1) MIPC-D (C24)) (r_3419)
   mannosylinositol phosphorylceramide D (C24) + 1-phosphatidyl-1D-myo-inositol (1-18:1, 2-18:1) -> inositol phosphomannosylinositol phosphoceramide D (C24) + diglyceride (1-18:1, 2-18:1)  (cytoplasm)
   Genes: IPT1 [YDR072C]

147. IPC synthase (PI (1-16:1, 2-16:1) ceramide-4 (C24)) (r_3493)
   ceramide-4 (C24) + 1-phosphatidyl-1D-myo-inositol (1-16:1, 2-16:1) -> inositol-P-ceramide D (C24) + diglyceride (1-16:1, 2-16:1)  (cytoplasm)
   Genes: KEI1 [YDR367W] and AUR1 [YKL004W]

148. IPC synthase (PI (1-18:0, 2-16:1) ceramide-4 (C24)) (r_3494)
   ceramide-4 (C24) + 1-phosphatidyl-1D-myo-inositol (1-18:0, 2-16:1) -> inositol-P-ceramide D (C24) + diglyceride (1-18:0, 2-16:1)  (cytoplasm)
   Genes: KEI1 [YDR367W] and AUR1 [YKL004W]

149. IPC synthase (PI (1-18:1, 2-16:1) ceramide-4 (C24)) (r_3495)
   ceramide-4 (C24) + 1-phosphatidyl-1D-myo-inositol (1-18:1, 2-16:1) -> inositol-P-ceramide D (C24) + diglyceride (1-18:1, 2-16:1)  (cytoplasm)
   Genes: KEI1 [YDR367W] and AUR1 [YKL004W]

150. IPC synthase (PI (1-16:0, 2-18:1) ceramide-4 (C24)) (r_3496)
   ceramide-4 (C24) + 1-phosphatidyl-1D-myo-inositol (1-16:0, 2-18:1) -> inositol-P-ceramide D (C24) + diglyceride (1-16:0, 2-18:1)  (cytoplasm)
   Genes: KEI1 [YDR367W] and AUR1 [YKL004W]

151. IPC synthase (PI (1-16:1, 2-18:1) ceramide-4 (C24)) (r_3497)
   ceramide-4 (C24) + 1-phosphatidyl-1D-myo-inositol (1-16:1, 2-18:1) -> inositol-P-ceramide D (C24) + diglyceride (1-16:1, 2-18:1)  (cytoplasm)
   Genes: KEI1 [YDR367W] and AUR1 [YKL004W]

152. IPC synthase (PI (1-18:0, 2-18:1) ceramide-4 (C24)) (r_3498)
   ceramide-4 (C24) + 1-phosphatidyl-1D-myo-inositol (1-18:0, 2-18:1) -> inositol-P-ceramide D (C24) + diglyceride (1-18:0, 2-18:1)  (cytoplasm)
   Genes: KEI1 [YDR367W] and AUR1 [YKL004W]

153. IPC synthase (PI (1-18:1, 2-18:1) ceramide-4 (C24)) (r_3499)
   ceramide-4 (C24) + 1-phosphatidyl-1D-myo-inositol (1-18:1, 2-18:1) -> inositol-P-ceramide D (C24) + diglyceride (1-18:1, 2-18:1)  (cytoplasm)
   Genes: KEI1 [YDR367W] and AUR1 [YKL004W]

154. IPC synthase (PI (1-16:0, 2-16:1) ceramide-4 (C26)) (r_3500)
   ceramide-4 (C26) + 1-phosphatidyl-1D-myo-inositol (1-16:0, 2-16:1) -> inositol-P-ceramide D (C26) + diglyceride (1-16:0, 2-16:1)  (cytoplasm)
   Genes: KEI1 [YDR367W] and AUR1 [YKL004W]

155. MIPC synthase (r_0756)
   GDP-alpha-D-mannose + inositol-P-ceramide D (C26) -> GDP + H+ + mannosylinositol phosphorylceramide D (C26)  (cytoplasm)
   Genes: (CSG2 [YBR036C] and CSH1 [YBR161W]) or (CSG2 [YBR036C] and SUR1 [YPL057C])
   Note: model.S(604,606) curated (PR #222)

156. inositolphosphotransferase (PI (1-16:0, 2-16:1) MIPC-D (C26)) (r_3420)
   mannosylinositol phosphorylceramide D (C26) + 1-phosphatidyl-1D-myo-inositol (1-16:0, 2-16:1) -> inositol phosphomannosylinositol phosphoceramide D (C26) + diglyceride (1-16:0, 2-16:1)  (cytoplasm)
   Genes: IPT1 [YDR072C]

157. inositolphosphotransferase (PI (1-16:1, 2-16:1) MIPC-D (C26)) (r_3421)
   mannosylinositol phosphorylceramide D (C26) + 1-phosphatidyl-1D-myo-inositol (1-16:1, 2-16:1) -> inositol phosphomannosylinositol phosphoceramide D (C26) + diglyceride (1-16:1, 2-16:1)  (cytoplasm)
   Genes: IPT1 [YDR072C]

158. inositolphosphotransferase (PI (1-18:0, 2-16:1) MIPC-D (C26)) (r_3422)
   mannosylinositol phosphorylceramide D (C26) + 1-phosphatidyl-1D-myo-inositol (1-18:0, 2-16:1) -> inositol phosphomannosylinositol phosphoceramide D (C26) + diglyceride (1-18:0, 2-16:1)  (cytoplasm)
   Genes: IPT1 [YDR072C]

159. inositolphosphotransferase (PI (1-18:1, 2-16:1) MIPC-D (C26)) (r_3423)
   mannosylinositol phosphorylceramide D (C26) + 1-phosphatidyl-1D-myo-inositol (1-18:1, 2-16:1) -> inositol phosphomannosylinositol phosphoceramide D (C26) + diglyceride (1-18:1, 2-16:1)  (cytoplasm)
   Genes: IPT1 [YDR072C]

160. inositolphosphotransferase (PI (1-16:0, 2-18:1) MIPC-D (C26)) (r_3424)
   mannosylinositol phosphorylceramide D (C26) + 1-phosphatidyl-1D-myo-inositol (1-16:0, 2-18:1) -> inositol phosphomannosylinositol phosphoceramide D (C26) + diglyceride (1-16:0, 2-18:1)  (cytoplasm)
   Genes: IPT1 [YDR072C]

161. inositolphosphotransferase (PI (1-16:1, 2-18:1) MIPC-D (C26)) (r_3425)
   mannosylinositol phosphorylceramide D (C26) + 1-phosphatidyl-1D-myo-inositol (1-16:1, 2-18:1) -> inositol phosphomannosylinositol phosphoceramide D (C26) + diglyceride (1-16:1, 2-18:1)  (cytoplasm)
   Genes: IPT1 [YDR072C]

162. inositolphosphotransferase (PI (1-18:0, 2-18:1) MIPC-D (C26)) (r_3426)
   mannosylinositol phosphorylceramide D (C26) + 1-phosphatidyl-1D-myo-inositol (1-18:0, 2-18:1) -> inositol phosphomannosylinositol phosphoceramide D (C26) + diglyceride (1-18:0, 2-18:1)  (cytoplasm)
   Genes: IPT1 [YDR072C]

163. inositolphosphotransferase (PI (1-18:1, 2-18:1) MIPC-D (C26)) (r_3427)
   mannosylinositol phosphorylceramide D (C26) + 1-phosphatidyl-1D-myo-inositol (1-18:1, 2-18:1) -> inositol phosphomannosylinositol phosphoceramide D (C26) + diglyceride (1-18:1, 2-18:1)  (cytoplasm)
   Genes: IPT1 [YDR072C]

164. IPC synthase (PI (1-16:1, 2-16:1) ceramide-4 (C26)) (r_3501)
   ceramide-4 (C26) + 1-phosphatidyl-1D-myo-inositol (1-16:1, 2-16:1) -> inositol-P-ceramide D (C26) + diglyceride (1-16:1, 2-16:1)  (cytoplasm)
   Genes: KEI1 [YDR367W] and AUR1 [YKL004W]

165. IPC synthase (PI (1-18:0, 2-16:1) ceramide-4 (C26)) (r_3502)
   ceramide-4 (C26) + 1-phosphatidyl-1D-myo-inositol (1-18:0, 2-16:1) -> inositol-P-ceramide D (C26) + diglyceride (1-18:0, 2-16:1)  (cytoplasm)
   Genes: KEI1 [YDR367W] and AUR1 [YKL004W]

166. IPC synthase (PI (1-18:1, 2-16:1) ceramide-4 (C26)) (r_3503)
   ceramide-4 (C26) + 1-phosphatidyl-1D-myo-inositol (1-18:1, 2-16:1) -> inositol-P-ceramide D (C26) + diglyceride (1-18:1, 2-16:1)  (cytoplasm)
   Genes: KEI1 [YDR367W] and AUR1 [YKL004W]

167. IPC synthase (PI (1-16:0, 2-18:1) ceramide-4 (C26)) (r_3504)
   ceramide-4 (C26) + 1-phosphatidyl-1D-myo-inositol (1-16:0, 2-18:1) -> inositol-P-ceramide D (C26) + diglyceride (1-16:0, 2-18:1)  (cytoplasm)
   Genes: KEI1 [YDR367W] and AUR1 [YKL004W]

168. IPC synthase (PI (1-16:1, 2-18:1) ceramide-4 (C26)) (r_3505)
   ceramide-4 (C26) + 1-phosphatidyl-1D-myo-inositol (1-16:1, 2-18:1) -> inositol-P-ceramide D (C26) + diglyceride (1-16:1, 2-18:1)  (cytoplasm)
   Genes: KEI1 [YDR367W] and AUR1 [YKL004W]

169. IPC synthase (PI (1-18:0, 2-18:1) ceramide-4 (C26)) (r_3506)
   ceramide-4 (C26) + 1-phosphatidyl-1D-myo-inositol (1-18:0, 2-18:1) -> inositol-P-ceramide D (C26) + diglyceride (1-18:0, 2-18:1)  (cytoplasm)
   Genes: KEI1 [YDR367W] and AUR1 [YKL004W]

170. IPC synthase (PI (1-18:1, 2-18:1) ceramide-4 (C26)) (r_3507)
   ceramide-4 (C26) + 1-phosphatidyl-1D-myo-inositol (1-18:1, 2-18:1) -> inositol-P-ceramide D (C26) + diglyceride (1-18:1, 2-18:1)  (cytoplasm)
   Genes: KEI1 [YDR367W] and AUR1 [YKL004W]